Path2Models BMID000000141530: Dioxin degradation
Organism: Arthrobacter chlorophenolicus (strain A6 / ATCC 700700 / DSM 12829 / JCM 12360)
8 reactions and 23 genes.
The model assigns no subsystems; reactions are grouped by the KEGG pathway of their KEGG reaction, so a group may be only a fragment of its pathway. Arrows are two-way because the pipeline did not curate directions.

1. biphenyl,NADH2:oxygen oxidoreductase (2,3-hydroxylating), EC 1.14.12.18
   H(+) + NADH(2-) + biphenyl + dioxygen ⇌ (1S,2R)-3-phenylcyclohexa-3,5-diene-1,2-diol + NAD(+)  (intracellular)
   Genes: Achl_1847
   KEGG R05263

2. biphenyl,NADH:oxygen oxidoreductase (2,3-hydroxylating), EC 1.14.12.18
   H(+) + biphenyl + dioxygen + NADPH ⇌ (1S,2R)-3-phenylcyclohexa-3,5-diene-1,2-diol + NADP(+)  (intracellular)
   Genes: Achl_1847
   KEGG R05264

3. R05262, EC 1.14.12.18
   H(+) + dioxygen + NADPH + 4-chlorobiphenyl ⇌ NADP(+) + (1S,2R)-3-(4-chlorophenyl)cyclohexa-3,5-diene-1,2-diol  (intracellular)
   Genes: Achl_1847
   KEGG R05262

4. biphenyl,NADH:oxygen oxidoreductase (2,3-hydroxylating), EC 1.14.12.18
   H(+) + NADH(2-) + dioxygen + 4-chlorobiphenyl ⇌ (1S,2R)-3-(4-chlorophenyl)cyclohexa-3,5-diene-1,2-diol + NAD(+)  (intracellular)
   Genes: Achl_1847
   KEGG R05261

5. salicylate,NADH:oxygen oxidoreductase (1-hydroxylating, decarboxylating), EC 1.14.13.1
   2 H(+) + NADH(2-) + salicylate + dioxygen ⇌ CO(2) + catechol + H2O + NAD(+)  (intracellular)
   Genes: Achl_0762 or Achl_0771
   KEGG R00818

6. 4-Oxalocrotonate carboxy-lyase, EC 4.1.1.77
   H(+) + (3E)-2-oxohex-3-enedioate ⇌ CO(2) + 2-Hydroxy-2,4-pentadienoate  (intracellular)
   Genes: MetaCyc_GH1A_3670_MONOMER
   KEGG R02602

7. acetaldehyde:NAD+ oxidoreductase (CoA-acetylating), EC 1.2.1.10
   H(+) + NADH(2-) + acetyl-CoA(4-) ⇌ CoA + acetaldehyde + NAD(+)  (intracellular)
   Genes: MetaCyc_GH1A_81_MONOMER or MetaCyc_GH1A_142_MONOMER or MetaCyc_GH1A_353_MONOMER or MetaCyc_GH1A_577_MONOMER or MetaCyc_GH1A_1300_MONOMER or MetaCyc_GH1A_2845_MONOMER or MetaCyc_GH1A_2856_MONOMER or MetaCyc_GH1A_3110_MONOMER or MetaCyc_GH1A_3192_MONOMER or MetaCyc_GH1A_3364_MONOMER or MetaCyc_GH1A_3391_MONOMER or MetaCyc_GH1A_3553_MONOMER or MetaCyc_GH1A_3642_MONOMER or MetaCyc_GH1A_3674_MONOMER or MetaCyc_GH1A_3732_MONOMER or MetaCyc_GH1A_3745_MONOMER
   KEGG R00228

8. R03966, EC 5.3.2.-, 5.3.2.6
   (3E)-2-oxohex-3-enedioate ⇌ (3E)-2-oxohex-3-enedioate  (intracellular)
   Genes: Achl_0086 or MetaCyc_GH1A_89_MONOMER or MetaCyc_GH1A_955_MONOMER
   KEGG R03966

Genes: Achl_0086, MetaCyc_GH1A_89_MONOMER, MetaCyc_GH1A_955_MONOMER, Achl_1847, Achl_0762, Achl_0771, MetaCyc_GH1A_3670_MONOMER, MetaCyc_GH1A_81_MONOMER, MetaCyc_GH1A_142_MONOMER, MetaCyc_GH1A_353_MONOMER, MetaCyc_GH1A_577_MONOMER, MetaCyc_GH1A_1300_MONOMER, MetaCyc_GH1A_2845_MONOMER, MetaCyc_GH1A_2856_MONOMER, MetaCyc_GH1A_3110_MONOMER, MetaCyc_GH1A_3192_MONOMER, MetaCyc_GH1A_3364_MONOMER, MetaCyc_GH1A_3391_MONOMER, MetaCyc_GH1A_3553_MONOMER, MetaCyc_GH1A_3642_MONOMER, MetaCyc_GH1A_3674_MONOMER, MetaCyc_GH1A_3732_MONOMER, MetaCyc_GH1A_3745_MONOMER